Nitrotoluene degradation in Natranaerobius thermophilus (strain ATCC BAA-1301 / DSM 18059 / JW/NM-WN-LF)
Subsystem of Path2Models BMID000000140598, a genome-scale metabolic model of Natranaerobius thermophilus (strain ATCC BAA-1301 / DSM 18059 / JW/NM-WN-LF). It holds 1 reaction and 4 genes.
The model assigns no subsystems; reactions are grouped by the KEGG pathway of their KEGG reaction, so a group may be only a fragment of its pathway. Arrows are two-way because the pipeline did not curate directions.

reaction | equation | compartment | EC | gene rule | PMID
R08034 | 2,4-Diamino-6-nitrotoluene <=> 2,4-Diamino-6-hydroxylaminotoluene | intracellular | 1.12.7.2, 1.12.99.6, 1.2.7.1, 1.2.7.4, 1.2.99.2, 2.1.1.245 | Nther_0766 or Nther_0860 or Nther_2152 or Nther_2153 | -

Genes: Nther_0766, Nther_0860, Nther_2152, Nther_2153